Ascorbate and aldarate metabolism in Methanococcus maripaludis (strain C7 / ATCC BAA-1331)
Subsystem of Path2Models BMID000000141190, a genome-scale metabolic model of Methanococcus maripaludis (strain C7 / ATCC BAA-1331). It holds 1 reaction and 3 genes.
The model assigns no subsystems; reactions are grouped by the KEGG pathway of their KEGG reaction, so a group may be only a fragment of its pathway. Arrows are two-way because the pipeline did not curate directions.

reaction | equation | compartment | EC | gene rule | PMID
MNXR24865_i: UDP-glucose:NAD+ 6-oxidoreductase | H2O + UDP-D-glucose(2-) + 2 NAD(+) ⇌ 3 H(+) + 2 NADH(2-) + UDP-alpha-D-glucuronate(3-) | intracellular | 1.1.1.22 | MmarC7_1350 or MetaCyc_GHHL_1779_MONOMER or MetaCyc_GHHL_1393_MONOMER | -

Genes: MmarC7_1350, MetaCyc_GHHL_1779_MONOMER, MetaCyc_GHHL_1393_MONOMER